One subsystem of Lactobacillus delbrueckii subsp. bulgaricus strain ND04 (Tjmoutinho/Lactobacillus), a genome-scale metabolic model of Lactobacillus delbrueckii subsp. bulgaricus: 3 reactions and 3 genes.
The model file names no subsystems; reactions are grouped by the subsystem or pathway that their identifiers have in BiGG, VMH, KEGG or MetaCyc, so a group may be only a fragment of its pathway.

reaction | equation | compartment | EC | gene rule | PMID
L-cysteinylglycine dipeptidase | H2O + Cys-Gly <=> Glycine + L-Cysteine | cytosol | 3.4.11.1, 3.4.11.2, 3.4.11.23 | 1585_._25_._peg_._539 or 1585_._25_._peg_._1712 | -
glutathione gamma-glutamylaminopeptidase | L-Glutamate + Cys-Gly => H2O + GSH | cytosol | 2.3.2.2, 3.4.19.13 | - | -
Thiosulfate:thiol sulfurtransferase | 2 GSH + H2S2O3 <=> H+ + Sulfite + Oxidized glutathione + H2S | cytosol | 2.8.1.3 | 1585_._25_._peg_._351 | -

Genes: 1585_._25_._peg_._539, 1585_._25_._peg_._1712, 1585_._25_._peg_._351

Subsystem: Glutathione metabolism